Reactions with no subsystem in Staphylococcus aureus subsp. aureus N315 (part 1 of 2)
Subsystem of Staphylococcus aureus subsp. aureus N315_GCF_000009645.1.seed (wupeng1998/PEAR), a genome-scale metabolic model of Staphylococcus aureus subsp. aureus N315. It holds 266 reactions and 202 genes.

- 24 UDP-glucose + Palmitoyllipoteichoic acid (n=24), linked, unsubstituted ⇌ 24 UDP + Palmitoyllipoteichoic acid (n=24), linked, glucose substituted in the cytosol. palmitoyl-lipoteichoic acid synthesis (n=24), linked, glucose substituted (EC 2.4.1.52), encoded by WP_001106104.1 or WP_000158423.1.
- ATP + CoA + fa6 → PPi + AMP + fa6coa in the cytosol. FACOAL160(ISO) (EC 6.2.1.3), encoded by WP_001008400.1 or WP_001100835.1.
- H2O + gly-asp-L ⇌ Glycine + L-Aspartate in the cytosol. aminopeptidase (EC 3.4.13.18), encoded by WP_000636142.1 or WP_000087103.1 or WP_001009692.1.
- H2O + Gly-Phe ⇌ Glycine + L-Phenylalanine in the cytosol. Gly-Phe aminopeptidase (EC 3.4.11.2), encoded by WP_000636142.1 or WP_000087103.1 or WP_001009692.1.
- H2O + L-alanylglycine ⇌ Glycine + L-Alanine in the cytosol. aminopeptidase (EC 3.4.13.18), encoded by WP_000636142.1 or WP_000087103.1 or WP_001009692.1.
- H2O + Gly-Tyr ⇌ Glycine + L-Tyrosine in the cytosol. Gly-Try aminopeptidase (EC 3.4.11.2), encoded by WP_000636142.1 or WP_000087103.1 or WP_001009692.1.
- H2O + Gly-Gln ⇌ Glycine + L-Glutamine in the cytosol. aminopeptidase (EC 3.4.13.18), encoded by WP_000636142.1 or WP_000087103.1 or WP_001009692.1.
- H2O + Gly-Cys ⇌ Glycine + L-Cysteine in the cytosol. Gly-Cys aminopeptidase (EC 3.4.11.2), encoded by WP_000636142.1 or WP_000087103.1 or WP_001009692.1.
- H2O + gly-glu-L ⇌ L-Glutamate + Glycine in the cytosol. methionyl aminopeptidase, encoded by WP_000636142.1 or WP_000087103.1 or WP_001009692.1.
- ATP + L-Glutamate + 10-Formyltetrahydrofolate → ADP + Phosphate + H+ + 10-Formyl-THF-L-glutamate in the cytosol. 10-Formyltetrahydrofolate:L-glutamate ligase (ADP-forming) (EC 6.3.2.12, 6.3.2.17), encoded by WP_001108346.1 and WP_001108346.1.
- H2O + ala-L-glu-L ⇌ L-Glutamate + L-Alanine in the cytosol. methionyl aminopeptidase, encoded by WP_000636142.1 or WP_000087103.1 or WP_001009692.1.
- L-Glutamate + H+ + L-3-Cyanoalanine → H2O + CO2 + gamma-Glutamyl-3-aminopropiononitrile in the cytosol. gamma-glutamyltranspeptidase family protein (EC 2.3.2.2), encoded by WP_000236427.1.
- 0.493258 L-Glutamate + 0.773571 Glycine + 0.505647 L-Alanine + 0.611733 L-Lysine + 0.280313 L-Aspartate + 0.365491 L-Arginine + 0.493258 L-Glutamine + 0.409629 L-Serine + 0.214494 L-Methionine + 0.102988 L-Tryptophan + 0.332968 L-Phenylalanine + 0.209848 L-Tyrosine + 0.107634 L-Cysteine + 0.656645 L-Leucine + 0.154869 L-Histidine + 0.304318 L-Proline + 0.280313 L-Asparagine + 0.581533 L-Valine + 0.353101 L-Threonine + 0.511068 L-Isoleucine ⇌ Protein + 7.74268 H2O in the cytosol. Protein synthesis (B. subtilis), encoded by WP_001273586.1 or WP_000157650.1 or WP_000031892.1 or WP_001176709.1 or WP_001085792.1 or (WP_000590826.1 and WP_001288202.1 and WP_001051129.1 and WP_000897044.1 and WP_000631969.1 and WP_001273085.1 and WP_000985472.1 and WP_000916187.1 and WP_001096577.1 and WP_000623881.1 and WP_000268484.1 and WP_000048060.1 and (WP_001140799.1 or WP_001085655.1) and WP_001138360.1 and WP_000435143.1 and WP_000090796.1 and WP_001790547.1 and WP_000044799.1 and WP_000926310.1 and WP_000290472.1 and WP_001125540.1 and WP_000124353.1 and WP_001118667.1 and WP_000027919.1 and WP_001250038.1 and WP_000160212.1 and WP_000425353.1 and WP_000186029.1 and WP_001021144.1 and WP_000615921.1 and WP_000545370.1 and WP_000240855.1 and WP_000864305.1 and WP_000448934.1 and WP_000388082.1 and WP_000170162.1 and WP_001080824.1 and WP_000384691.1 and WP_000766074.1 and WP_000181402.1 and WP_000024827.1 and WP_001557386.1 and (WP_001788193.1 or WP_001265709.1 or WP_001265708.1) and WP_000734075.1 and WP_000529877.1 and WP_000161291.1 and WP_001274017.1 and WP_000004085.1 and WP_000268754.1 and WP_001074622.1 and WP_000091975.1 and WP_000858779.1 and WP_000178881.1 and WP_001261460.1 and WP_000868342.1 and WP_001137495.1 and WP_000908969.1 and WP_001018328.1 and WP_000113851.1 and WP_000542274.1 and WP_000090512.1 and WP_001283792.1 and WP_000808968.1 and WP_000517908.1 and WP_001142337.1 and WP_000003566.1 and WP_000101625.1 and WP_000387527.1 and WP_000884332.1 and WP_000644737.1 and WP_000457386.1 and WP_000547687.1).
- 0.026 DNA + 0.5284 Protein + 0.0655 mRNA + 0.00719123 CoA + 0.00719123 ACP + 0.00719123 NAD + 0.00719123 NADP + 0.00719123 K+ + 0.00719123 Mg + 0.00719123 fe3 + 0.00719123 Ca2+ + 0.00719123 Cl- + 0.00719123 Co2+ + 0.00719123 Cu2+ + 0.00719123 FAD + 0.00719123 Fe2+ + 0.00719123 Mn2+ + 0.00719123 Sulfate + 0.00719123 Zn2+ + 0.00719123 Pyridoxal phosphate + 0.00719123 Riboflavin + 0.00719123 S-Adenosyl-L-methionine + 0.00719123 10-Formyltetrahydrofolate + 0.00719123 Tetrahydrofolate + 0.00719123 5-Methyltetrahydrofolate + 0.00719123 GSH + 0.00719123 Heme + 0.00719123 Siroheme + 0.00719123 Spermidine + 0.00719123 Putrescine + 0.00719123 TPP + 0.00719123 Ubiquinone-8 + 0.00719123 2-Demethylmenaquinone 8 + 0.00719123 Menaquinone 8 + 0.00719123 Calomide + 0.00719123 BIOT + 0.00719123 UDP-N-acetylglucosamine + 0.00719123 FMN + 0.0250821 Stearoylcardiolipin (B. subtilis) + 0.0250821 Phosphatidylglycerol dioctadecanoyl + 0.0250821 phosphatidylethanolamine dioctadecanoyl + 0.00309376 Stearoyllipoteichoic acid (n=24), linked, unsubstituted + 0.00309376 Stearoyllipoteichoic acid (n=24), linked, glucose substituted + 0.00309376 Stearoyllipoteichoic acid (n=24), linked, N-acetyl-D-glucosamine + 0.00309376 Stearoyllipoteichoic acid (n=24), linked, D-alanine substituted + 0.00309376 glycerol teichoic acid (n=45), linked, unsubstituted + 0.00309376 glycerol teichoic acid (n=45), linked, D-ala substituted + 0.00309376 glycerol teichoic acid (n=45), linked, glucose substituted + 0.00309376 tcam + 0.00309376 Bactoprenyl diphosphate + 0.00309376 Peptidoglycan polymer (n subunits) + 41.257 ATP + 41.257 H+ → 0.00719123 apo-ACP + 41.2498 Phosphate + 0.00719123 Dimethylbenzimidazole + 0.00719123 Cobinamide + 0.012375 Peptidoglycan polymer (n-1 subunits) + 41.257 H2O + 41.257 ADP + Biomass in the cytosol. GramPositiveBiomass, no gene assigned.
- Prenol-45n teichoic acid-glucose substituted + Peptidoglycan polymer (n-1 subunits) ⇌ H+ + Undecaprenylphosphate + glycerol teichoic acid (n=45), linked, glucose substituted in the cytosol. Teichoic acid (glucose substituted) export (EC 3.6.3.40), encoded by (WP_001103231.1 or WP_000535834.1) and (WP_001273060.1 or WP_000886462.1).
- Prenol-45n teichoic acid + Peptidoglycan polymer (n-1 subunits) ⇌ H+ + Undecaprenylphosphate + glycerol teichoic acid (n=45), linked, unsubstituted in the cytosol. Teichoic acid (unsubstituted) export (EC 3.6.3.40), encoded by (WP_001103231.1 or WP_000535834.1) and (WP_001273060.1 or WP_000886462.1).
- Prenol-45n teichoic acid-alanine substituted + Peptidoglycan polymer (n-1 subunits) ⇌ H+ + Undecaprenylphosphate + glycerol teichoic acid (n=45), linked, D-ala substituted in the cytosol. Teichoic acid (D-alanine substituted) export (EC 3.6.3.40), encoded by (WP_001103231.1 or WP_000535834.1) and (WP_001273060.1 or WP_000886462.1).
- Undecaprenyl-diphospho-N-acetylmuramoyl--N-acetylglucosamine-L-ala-D-glu-meso-2-6-diaminopimeloyl-D-ala-D-ala + Peptidoglycan polymer (n-1 subunits) ⇌ Bactoprenyl diphosphate + Peptidoglycan polymer (n subunits) in the cytosol. Peptidoglycan subunit synthesis, encoded by WP_000138336.1 or WP_000184370.1.
- H2O + ala-L-Thr-L ⇌ L-Alanine + L-Threonine in the cytosol. methionyl aminopeptidase, encoded by WP_000636142.1 or WP_000087103.1 or WP_001009692.1.
- H2O + Ala-Gln ⇌ L-Alanine + L-Glutamine in the cytosol. aminopeptidase (EC 3.4.13.18), encoded by WP_000636142.1 or WP_000087103.1 or WP_001009692.1.
- H2O + ala-L-asp-L ⇌ L-Alanine + L-Aspartate in the cytosol. aminopeptidase (EC 3.4.13.18), encoded by WP_000636142.1 or WP_000087103.1 or WP_001009692.1.
- H2O + Ala-His ⇌ L-Alanine + L-Histidine in the cytosol. aminopeptidase (EC 3.4.13.18), encoded by WP_000636142.1 or WP_000087103.1 or WP_001009692.1.
- H2O + H+ + met-L-ala-L ⇌ L-Alanine + L-Methionine in the cytosol. methionyl aminopeptidase, encoded by WP_000636142.1 or WP_000087103.1 or WP_001009692.1.
- H2O + L-Methionine + trdox ⇌ trdrd + L-Methionine (R)-S-oxide in the cytosol. L-methionine:thioredoxin-disulfide S-oxidoreductase [L-methionine (R)-S-oxide-forming] (EC 1.8.4.14), encoded by WP_000207852.1.
- H2S2O3 + O-Acetyl-L-serine + trdrd → Acetate + H+ + Sulfite + L-Cysteine + trdox in the cytosol. O3-acetyl-L-serine:thiosulfate 2-amino-2-carboxyethyltransferase (reducing, L-cysteine-forming) (EC 2.5.1.47, 2.5.1.49), encoded by WP_000057594.1.
- Succinate + H+ + Cystathionine ⇌ L-Cysteine + O-Succinyl-L-homoserine in the cytosol. O-Succinyl-L-homoserine succinate-lyase (adding cysteine) (EC 2.5.1.48), encoded by WP_000655692.1.
- 1-deoxy-D-xylulose5-phosphate + ATP + L-Tyrosine + L-Cysteine → H2O + CO2 + PPi + AMP + L-Alanine + 2 H+ + 4-Methyl-5--2-phosphoethyl-thiazole + 4-Hydroxy-benzylalcohol in the cytosol. thiazole phosphate synthesis, no gene assigned.
- H2O + trdox + Peptide-L-methionine ⇌ trdrd + Peptide-L-methionine (R)-S-oxide in the cytosol. peptide-methionine:thioredoxin-disulfide S-oxidoreductase (EC 1.8.4.12), encoded by WP_000913317.1.
- H2O2 + trdrd → 2 H2O + trdox in the cytosol. hydrogen peroxide reductase (thioredoxin) (EC 1.11.1.-), encoded by WP_000939521.1.
- H2O + Gly-Met ⇌ Glycine + L-Methionine in the cytosol. aminopeptidase (EC 3.4.13.18), encoded by WP_000636142.1 or WP_000087103.1 or WP_001009692.1.
- H2O + Gly-Leu ⇌ Glycine + L-Leucine in the cytosol. Gly-Leu aminopeptidase (EC 3.4.11.2), encoded by WP_000636142.1 or WP_000087103.1 or WP_001009692.1.
- H2O + gly-asn-L ⇌ Glycine + L-Asparagine in the cytosol. methionyl aminopeptidase, encoded by WP_000636142.1 or WP_000087103.1 or WP_001009692.1.
- Succinylbenzoyl-CoA → CoA + 1-4-Dihydroxy-2-naphthoate in the cytosol. O-Succinylbenzoyl-CoA 1,4-dihydroxy-2-naphthoate-lyase (EC 4.1.3.36), encoded by WP_000184945.1.
- H2O + 1-Acyl-sn-glycero-3-phosphoethanolamine hexadec-9-enoyl ⇌ H+ + Glycerophosphoethanolamine + hexadecenoate in the cytosol. Lysophospholipase L1 (2-acylglycerophosphoethanolamine, n-C16:1) (periplasm) (EC 3.1.1.5), encoded by WP_000136952.1 or WP_000266096.1.
- H2O + 2-Acyl-sn-glycero-3-phosphoethanolamine dodecanoyl ⇌ H+ + Glycerophosphoethanolamine + ddca in the cytosol. Lysophospholipase L2 (2-acylglycerophosphoethanolamine, n-C12:0) (EC 3.1.1.5), encoded by WP_000136952.1 or WP_000266096.1.
- H2O + L-2-Lysophosphatidylethanolamine ⇌ H+ + Glycerophosphoethanolamine + octadecenoate in the cytosol. Lysophospholipase L1 (2-acylglycerophosphoethanolamine, n-C18:1) (periplasm) (EC 3.1.1.5), encoded by WP_000136952.1 or WP_000266096.1.
- H2O + 2-Acyl-sn-glycero-3-phosphoethanolamine (n-C16:0) ⇌ H+ + Palmitate + Glycerophosphoethanolamine in the cytosol. Lysophospholipase L2 (2-acylglycerophosphoethanolamine, n-C16:0) (EC 3.1.1.5), encoded by WP_000136952.1 or WP_000266096.1.
- H2O + 1-hexadecanoyl-sn-glycerol 3-phosphate ⇌ 2 H+ + Glycerol-3-phosphate + Palmitate in the cytosol. Lysophospholipase L1 (2-acylglycerophosphotidate, n-C16:0) (periplasm) (EC 3.1.1.5), encoded by WP_000136952.1 or WP_000266096.1.
- Glycerol-3-phosphate + CDP-1,2-diisopentadecanoylglycerol ⇌ CMP + Diisopentadecanoylphosphatidylglycerophosphate in the cytosol. isopentadecanoyl-CDPdiacylglycerol:sn-glycerol-3-phosphate 3-phosphatidyltransferase (EC 2.7.8.5), encoded by WP_001025093.1.
- H2O + 2-dodecanoyl-sn-glycerol 3-phosphate ⇌ 2 H+ + Glycerol-3-phosphate + ddca in the cytosol. Lysophospholipase L2 (2-acylglycerophosphotidate, n-C12:0) (EC 3.1.1.5), encoded by WP_000136952.1 or WP_000266096.1.
- H2O + 1-dodecanoyl-sn-glycerol 3-phosphate ⇌ H+ + Glycerol-3-phosphate + ddca in the cytosol. Lysophospholipase L1 (2-acylglycerophosphotidate, n-C12:0) (periplasm) (EC 3.1.1.5), encoded by WP_000136952.1 or WP_000266096.1.
- H2O + 2-octadec-11-enoyl-sn-glycerol 3-phosphate ⇌ 2 H+ + Glycerol-3-phosphate + octadecenoate in the cytosol. Lysophospholipase L2 (2-acylglycerophosphotidate, n-C18:1) (EC 3.1.1.5), encoded by WP_000136952.1 or WP_000266096.1.
- H2O + 1-octadec-11-enoyl-sn-glycerol 3-phosphate ⇌ 2 H+ + Glycerol-3-phosphate + octadecenoate in the cytosol. Lysophospholipase L1 (2-acylglycerophosphotidate, n-C18:1) (periplasm) (EC 3.1.1.5), encoded by WP_000136952.1 or WP_000266096.1.
- Glycerol-3-phosphate + CDP-1,2-dianteisopentadecanoylglycerol ⇌ CMP + Dianteisopentadecanoylphosphatidylglycerophosphate in the cytosol. anteisopentadecanoyl-CDPdiacylglycerol:sn-glycerol-3-phosphate 3-phosphatidyltransferase (EC 2.7.8.5), encoded by WP_001025093.1.
- Glycerol-3-phosphate + CDP-1,2-dihexadecanoylglycerol ⇌ CMP + Phosphatidylglycerophosphate dihexadecanoyl in the cytosol. Phosphatidylglycerol synthase (n-C16:0) (EC 2.7.8.5), encoded by WP_001025093.1.
- Glycerol-3-phosphate + CDP-1,2-dioctadec-11-enoylglycerol ⇌ CMP + Phosphatidylglycerophosphate dioctadec-11-enoyl in the cytosol. Phosphatidylglycerol synthase (n-C18:1) (EC 2.7.8.5), encoded by WP_001025093.1.
- H2O + 2-octadecanoyl-sn-glycerol 3-phosphate ⇌ 2 H+ + Glycerol-3-phosphate + ocdca in the cytosol. Lysophospholipase L2 (2-acylglycerophosphotidate, n-C18:0) (EC 3.1.1.5), encoded by WP_000136952.1 or WP_000266096.1.
- H2O + 1-octadecanoyl-sn-glycerol 3-phosphate ⇌ H+ + Glycerol-3-phosphate + ocdca in the cytosol. Lysophospholipase L1 (2-acylglycerophosphotidate, n-C18:0) (periplasm) (EC 3.1.1.5), encoded by WP_000136952.1 or WP_000266096.1.
- Glycerol-3-phosphate + CDP-1,2-diisohexadecanoylglycerol ⇌ CMP + Diisohexadecanoylphosphatidylglycerophosphate in the cytosol. isohexadecanoyl-CDPdiacylglycerol:sn-glycerol-3-phosphate 3-phosphatidyltransferase (EC 2.7.8.5), encoded by WP_001025093.1.
- H2O + 2-hexadec-9-enoyl-sn-glycerol 3-phosphate ⇌ 2 H+ + Glycerol-3-phosphate + hexadecenoate in the cytosol. Lysophospholipase L2 (2-acylglycerophosphotidate, n-C16:1) (EC 3.1.1.5), encoded by WP_000136952.1 or WP_000266096.1.
- Glycerol-3-phosphate + Dodecanoyl-ACP → ACP + 1-dodecanoyl-sn-glycerol 3-phosphate in the cytosol. glycerol-3-phosphate acyltransferase (C12:0) (EC 2.3.1.15), encoded by WP_000426914.1.
- ATP + ACP + hexadecenoate → PPi + AMP + 2 H+ + Hexadecenoyl-ACP in the cytosol. acyl-[acyl-carrier-protein] synthetase  (n-C16:1) (EC 6.2.1.20), encoded by WP_000426914.1.
- ATP + ddca + ACP → PPi + AMP + H+ + Dodecanoyl-ACP in the cytosol. laurate-[acyl-carrier-protein] ligase (EC 6.2.1.20), encoded by WP_000426914.1.
- ATP + ACP + tetradecenoate → PPi + AMP + 2 H+ + Tetradecenoyl-ACP in the cytosol. acyl-[acyl-carrier-protein] synthetase  (n-C14:1) (EC 6.2.1.20), encoded by WP_000426914.1.
- 2 H+ + Glycerol-3-phosphate + Tetradecenoyl-ACP → ACP + 1-tetradec-7-enoyl-sn-glycerol 3-phosphate in the cytosol. glycerol-3-phosphate acyltransferase (C14:1) (EC 2.3.1.15), encoded by WP_000426914.1.
- H2O + 1-tetradec-7-enoyl-sn-glycerol 3-phosphate → 2 H+ + Glycerol-3-phosphate + tetradecenoate in the cytosol. Lysophospholipase L1 (2-acylglycerophosphotidate, n-C14:1) (periplasm) (EC 3.1.1.5), encoded by WP_000136952.1 or WP_000266096.1.
- Glycerol-3-phosphate + Menaquinone 8 → Glycerone-phosphate + Menaquinol 8 in the cytosol. glycerol-3-phosphate dehydrogenase (menaquinone-8) (EC 1.1.99.5), encoded by WP_001218596.1.
- H2O + Glycerone-phosphate → Phosphate + Glycerone in the cytosol. Glycerone phosphate phosphohydrolase (alkaline optimum) (EC 3.1.3.1, 3.1.3.2), encoded by WP_000953755.1.
- Fumarate + Menaquinol 8 ⇌ Succinate + Menaquinone 8 in the cytosol. fumarate reductase (EC 1.3.99.1), encoded by WP_000079317.1.
- Fumarate + 2-Demethylmenaquinol 8 ⇌ Succinate + 2-Demethylmenaquinone 8 in the cytosol. fumarate reductase (EC 1.3.99.1), encoded by WP_000079317.1.
- NADH + H+ + 2-Demethylmenaquinone 8 → NAD + 2-Demethylmenaquinol 8 in the cytosol. quinone reductase (EC 1.6.5.2, 1.6.5.3), encoded by WP_000046076.1 or WP_000948295.1.
- NADH + H+ + Menaquinone 8 → NAD + Menaquinol 8 in the cytosol. NADH dehydrogenase (menaquinone-8 & 0 protons) (EC 1.6.5.3), encoded by WP_000046076.1 or WP_000948295.1.
- S-Dihydroorotate + Menaquinone 8 → Orotate + Menaquinol 8 in the cytosol. dihydroorotic acid (menaquinone-8) (EC 1.3.3.1), encoded by WP_000277419.1.
- L-Malate + Menaquinone 8 → Oxaloacetate + Menaquinol 8 in the cytosol. Malate dehydrogenase (menaquinone 8 as acceptor) (EC 1.1.99.16), encoded by WP_000211366.1 or WP_001130051.1.
- L-Lactate + Menaquinone 8 → Pyruvate + Menaquinol 8 in the cytosol. L-Lactate dehydrogenase (menaquinone) (EC 1.1.2.3), encoded by WP_001031880.1 or WP_000846636.1.
- Pyruvate + UTP → UDP + Phosphoenolpyruvate + H+ in the cytosol. UTP:pyruvate 2-O-phosphotransferase (EC 2.7.1.40), encoded by WP_001232648.1.
- Pyruvate + CTP → Phosphoenolpyruvate + H+ + CDP in the cytosol. CTP:pyruvate 2-O-phosphotransferase (EC 2.7.1.40), encoded by WP_001232648.1.
- Pyruvate + 2-Hydroxyethyl-ThPP → TPP + ALCTT in the cytosol. 2-Acetolactate pyruvate-lyase (carboxylating) (EC 2.2.1.6), no gene assigned.
- 2-Oxobutyrate + 2-Hydroxyethyl-ThPP ⇌ TPP + 2-Aceto-2-hydroxybutanoate in the cytosol. (S)-2-Aceto-2-hydroxybutanoate pyruvate-lyase (carboxylating) (EC 2.2.1.6), encoded by WP_000196911.1 and WP_000047811.1.
- H2O + ATP + CO2 + Pyruvate → ADP + Phosphate + Oxaloacetate + 2 H+ in the cytosol. pyruvate carboxylase, no gene assigned.
- Glycerol-3-phosphate + CDP-1,2-dioctadecanoylglycerol ⇌ CMP + Phosphatidylglycerophosphate dioctadecanoyl in the cytosol. Phosphatidylglycerol synthase (n-C18:0) (EC 2.7.8.5), encoded by WP_001025093.1.
- H2O + Phosphatidylglycerophosphate dioctadecanoyl → Phosphate + H+ + Phosphatidylglycerol dioctadecanoyl in the cytosol. phosphatidylglycerol phosphate phosphatase (n-C18:0) (EC 3.1.3.27), no gene assigned.
- 2 Phosphatidylglycerol dioctadecanoyl → Glycerol + Stearoylcardiolipin (B. subtilis) in the cytosol. stearoyl-cardiolipin synthase, no gene assigned.
- H2O + 2-hexadecanoyl-sn-glycerol 3-phosphate ⇌ 2 H+ + Glycerol-3-phosphate + Palmitate in the cytosol. Lysophospholipase L2 (2-acylglycerophosphotidate, n-C16:0) (EC 3.1.1.5), encoded by WP_000136952.1 or WP_000266096.1.
- Glycerol-3-phosphate + CDP-1,2-ditetradec-7-enoylglycerol ⇌ CMP + Phosphatidylglycerophosphate ditetradec-7-enoyl in the cytosol. Phosphatidylglycerol synthase (n-C14:1) (EC 2.7.8.5), encoded by WP_001025093.1.
- H2O + 2-tetradecanoyl-sn-glycerol 3-phosphate ⇌ 2 H+ + Glycerol-3-phosphate + Myristic acid in the cytosol. Lysophospholipase L2 (2-acylglycerophosphotidate, n-C14:0) (EC 3.1.1.5), encoded by WP_000136952.1 or WP_000266096.1.
- H2O + Glycerophosphoserine ⇌ L-Serine + H+ + Glycerol-3-phosphate in the cytosol. Glycerophosphodiester phosphodiesterase (Glycerophosphoserine) (EC 3.1.4.46), encoded by WP_000958858.1 or WP_000757575.1 or WP_000174284.1 or WP_000822589.1.
- L-Serine + Homocysteine ⇌ H2O + Cystathionine in the cytosol. L-Serine hydro-lyase (adding homocysteine) (EC 4.2.1.22), encoded by WP_000634098.1.
- H2O + Cystathionine → NH3 + Pyruvate + Homocysteine in the cytosol. Cystathionine L-homocysteine-lyase (deaminating) (EC 4.4.1.8), encoded by WP_000175854.1.
- L-Serine + CDP-1,2-dioctadecanoylglycerol → CMP + 2 H+ + phosphatidylserine dioctadecanoyl in the cytosol. Phosphatidylserine syntase (n-C18:0) (EC 2.7.8.8), no gene assigned.
- phosphatidylserine dioctadecanoyl + 2 H+ → CO2 + phosphatidylethanolamine dioctadecanoyl in the cytosol. Phosphatidylserine decarboxylase (n-C18:0) (EC 4.1.1.65), no gene assigned.
- Glycerol-3-phosphate + CDP-1,2-dianteisoheptadecanoylglycerol ⇌ CMP + Dianteisoheptadecanoylphosphatidylglycerophosphate in the cytosol. anteisoheptadecanoyl-CDPdiacylglycerol:sn-glycerol-3-phosphate 3-phosphatidyltransferase (EC 2.7.8.5), encoded by WP_001025093.1.
- Glycerol-3-phosphate + CDP-1,2-ditetradecanoylglycerol ⇌ CMP + Phosphatidylglycerophosphate ditetradecanoyl in the cytosol. Phosphatidylglycerol synthase (n-C14:0) (EC 2.7.8.5), encoded by WP_001025093.1.
- Glycerol-3-phosphate + CDP-1,2-diisoheptadecanoylglycerol ⇌ CMP + Diisoheptadecanoylphosphatidylglycerophosphate in the cytosol. isoheptadecanoyl-CDPdiacylglycerol:sn-glycerol-3-phosphate 3-phosphatidyltransferase (EC 2.7.8.5), encoded by WP_001025093.1.
- 2 H+ + Glycerol-3-phosphate + Palmitoyl-ACP → ACP + 1-hexadecanoyl-sn-glycerol 3-phosphate in the cytosol. glycerol-3-phosphate acyltransferase (C16:0) (EC 2.3.1.15), encoded by WP_000426914.1.
- H2O + 1-hexadec-9-enoyl-sn-glycerol 3-phosphate ⇌ 2 H+ + Glycerol-3-phosphate + hexadecenoate in the cytosol. Lysophospholipase L1 (2-acylglycerophosphotidate, n-C16:1) (periplasm) (EC 3.1.1.5), encoded by WP_000136952.1 or WP_000266096.1.
- Glycerol-3-phosphate + CDP-1,2-diisotetradecanoylglycerol ⇌ CMP + Diisotetradecanoylphosphatidylglycerophosphate in the cytosol. isotetradecanoyl-CDPdiacylglycerol:sn-glycerol-3-phosphate 3-phosphatidyltransferase (EC 2.7.8.5), encoded by WP_001025093.1.
- H2O + 1-tetradecanoyl-sn-glycerol 3-phosphate ⇌ H+ + Glycerol-3-phosphate + Myristic acid in the cytosol. Lysophospholipase L1 (2-acylglycerophosphotidate, n-C14:0) (periplasm) (EC 3.1.1.5), encoded by WP_000136952.1 or WP_000266096.1.
- Glycerol-3-phosphate + CDP-1,2-didodecanoylglycerol ⇌ CMP + Phosphatidylglycerophosphate didodecanoyl in the cytosol. Phosphatidylglycerol synthase (n-C12:0) (EC 2.7.8.5), encoded by WP_001025093.1.
- Glycerol-3-phosphate + CDP-1,2-dihexadec-9-enoylglycerol ⇌ CMP + Phosphatidylglycerophosphate dihexadec-9-enoyl in the cytosol. Phosphatidylglycerol synthase (n-C16:1) (EC 2.7.8.5), encoded by WP_001025093.1.
- H2O + 2-Acyl-sn-glycero-3-phosphoethanolamine tetradecanoyl ⇌ H+ + Glycerophosphoethanolamine + Myristic acid in the cytosol. Lysophospholipase L2 (2-acylglycerophosphoethanolamine, n-C14:0) (EC 3.1.1.5), encoded by WP_000136952.1 or WP_000266096.1.
- H2O + 2-Acyl-sn-glycero-3-phosphoethanolamine octadec-11-enoyl ⇌ H+ + Glycerophosphoethanolamine + octadecenoate in the cytosol. Lysophospholipase L2 (2-acylglycerophosphoethanolamine, n-C18:1) (EC 3.1.1.5), encoded by WP_000136952.1 or WP_000266096.1.
- H2O + 2-Acyl-sn-glycero-3-phosphoethanolamine (n-C18:0) ⇌ H+ + Glycerophosphoethanolamine + ocdca in the cytosol. Lysophospholipase L2 (2-acylglycerophosphoethanolamine, n-C18:0) (EC 3.1.1.5), encoded by WP_000136952.1 or WP_000266096.1.
- H2O + 1-Acyl-sn-glycero-3-phosphoethanolamine tetradecanoyl ⇌ H+ + Glycerophosphoethanolamine + Myristic acid in the cytosol. Lysophospholipase L1 (2-acylglycerophosphoethanolamine, n-C14:0) (periplasm) (EC 3.1.1.5), encoded by WP_000136952.1 or WP_000266096.1.
- H2O + 1-Acyl-sn-glycero-3-phosphoethanolamine dodecanoyl ⇌ H+ + Glycerophosphoethanolamine + ddca in the cytosol. Lysophospholipase L1 (2-acylglycerophosphoethanolamine, n-C12:0) (periplasm) (EC 3.1.1.5), encoded by WP_000136952.1 or WP_000266096.1.
- H2O + 1-Acyl-sn-glycero-3-phosphoethanolamine hexadecanoyl ⇌ H+ + Palmitate + Glycerophosphoethanolamine in the cytosol. Lysophospholipase L1 (2-acylglycerophosphoethanolamine, n-C16:0) (periplasm) (EC 3.1.1.5), encoded by WP_000136952.1 or WP_000266096.1.
- H2O + 1-Acyl-sn-glycero-3-phosphoglycerol hexadecanoyl ⇌ H+ + Palmitate + Glycerophosphoglycerol in the cytosol. Lysophospholipase L1 (2-acylglycerophosphoglycerol, n-C16:0) (periplasm) (EC 3.1.1.5), encoded by WP_000136952.1 or WP_000266096.1.
- H2O + 2-Acyl-sn-glycero-3-phosphoglycerol hexadecanoyl ⇌ H+ + Palmitate + Glycerophosphoglycerol in the cytosol. Lysophospholipase L2 (2-acylglycerophosphoglycerol, n-C16:0) (EC 3.1.1.5), encoded by WP_000136952.1 or WP_000266096.1.
- H2O + Glycerophosphoglycerol → H+ + Glycerol-3-phosphate + Glycerol in the cytosol. Glycerophosphodiester phosphodiesterase (Glycerophosphoglycerol) (EC 3.1.4.46), encoded by WP_000958858.1 or WP_000757575.1 or WP_000174284.1 or WP_000822589.1.
- H2O + 1-Acyl-sn-glycero-3-phosphoglycerol hexadec-9-enoyl ⇌ H+ + Glycerophosphoglycerol + hexadecenoate in the cytosol. Lysophospholipase L1 (2-acylglycerophosphoglycerol, n-C16:1) (periplasm) (EC 3.1.1.5), encoded by WP_000136952.1 or WP_000266096.1.
- H2O + 2-Acyl-sn-glycero-3-phosphoglycerol dodecanoyl ⇌ H+ + ddca + Glycerophosphoglycerol in the cytosol. Lysophospholipase L2 (2-acylglycerophosphoglycerol, n-C12:0) (EC 3.1.1.5), encoded by WP_000136952.1 or WP_000266096.1.
- H2O + 1-Acyl-sn-glycero-3-phosphoglycerol dodecanoyl ⇌ H+ + ddca + Glycerophosphoglycerol in the cytosol. Lysophospholipase L1 (2-acylglycerophosphoglycerol, n-C12:0) (periplasm) (EC 3.1.1.5), encoded by WP_000136952.1 or WP_000266096.1.
- H2O + 1-Acyl-sn-glycero-3-phosphoglycerol octadecanoyl ⇌ H+ + ocdca + Glycerophosphoglycerol in the cytosol. Lysophospholipase L1 (2-acylglycerophosphoglycerol, n-C18:0) (periplasm) (EC 3.1.1.5), encoded by WP_000136952.1 or WP_000266096.1.
- H2O + 2-Acyl-sn-glycero-3-phosphoglycerol octadecanoyl ⇌ H+ + ocdca + Glycerophosphoglycerol in the cytosol. Lysophospholipase L2 (2-acylglycerophosphoglycerol, n-C18:0) (EC 3.1.1.5), encoded by WP_000136952.1 or WP_000266096.1.
- 2 H+ + ocdca + 1-octadecanoyl-sn-glycerol 3-phosphate → H2O + 1,2-dioctadecanoyl-sn-glycerol 3-phosphate in the cytosol. Phospholipase A2 (phosphatidate, n-C18:0) (periplasm) (EC 3.1.1.4), no gene assigned.
- CTP + 1,2-dioctadecanoyl-sn-glycerol 3-phosphate → PPi + H+ + CDP-1,2-dioctadecanoylglycerol in the cytosol. CDP-diacylglycerol synthetase (n-C18:0) (EC 2.7.7.41), encoded by WP_000868413.1.
- H2O + 1,2-dioctadecanoyl-sn-glycerol 3-phosphate → Phosphate + H+ + 1,2-Diacyl-sn-glycerol dioctadecanoyl in the cytosol. Phosphatidate phosphatase (n-C18:0) (EC 3.1.3.4), no gene assigned.
- ATP + 1,2-Diacyl-sn-glycerol dioctadecanoyl → ADP + 1,2-dioctadecanoyl-sn-glycerol 3-phosphate in the cytosol. diacylglycerol kinase (n-C18:0) (EC 2.7.1.107), encoded by WP_000819532.1.
- UDP-glucose + 1,2-Diacyl-sn-glycerol dioctadecanoyl → Monoglucosyl-1,2 distearoylglycerol + UDP in the cytosol. stearoyl-UDP-glucosyltransferase (monoglucosyl), no gene assigned.
- UDP-glucose + Monoglucosyl-1,2 distearoylglycerol → UDP + Diglucosyl-1,2 distearoylglycerol in the cytosol. stearoyl-UDP-glucosyltransferase (diglucosyl), no gene assigned.
- Diglucosyl-1,2 distearoylglycerol + 24 CDPglycerol → 24 CMP + 24 H+ + Stearoyllipoteichoic acid (n=24), linked, unsubstituted in the cytosol. stearoyl-lipoteichoic acid synthesis (n=24), linked, unsubstituted (EC 2.7.8.12), no gene assigned.
- 24 UDP-N-acetylglucosamine + Stearoyllipoteichoic acid (n=24), linked, unsubstituted ⇌ 24 UDP + Stearoyllipoteichoic acid (n=24), linked, N-acetyl-D-glucosamine in the cytosol. stearoyl-lipoteichoic acid synthesis (n=24), linked, N-acetylglucosamine substituted (EC 2.7.8.-), encoded by WP_000258150.1.
- 24 UDP-glucose + Stearoyllipoteichoic acid (n=24), linked, unsubstituted ⇌ 24 UDP + Stearoyllipoteichoic acid (n=24), linked, glucose substituted in the cytosol. stearoyl-lipoteichoic acid synthesis (n=24), linked, glucose substituted (EC 2.4.1.52), encoded by WP_001106740.1 or WP_001106104.1 or WP_000158423.1.
- 24 ATP + 24 D-Alanine + Stearoyllipoteichoic acid (n=24), linked, unsubstituted → 24 PPi + 24 AMP + 48 H+ + Stearoyllipoteichoic acid (n=24), linked, D-alanine substituted in the cytosol. stearoyl-lipoteichoic acid synthesis (n=24), unlinked, D-alanine substituted, encoded by WP_000769415.1.
- H2O + 1-Acyl-sn-glycero-3-phosphoglycerol tetradec-7-enoyl ⇌ H+ + Glycerophosphoglycerol + tetradecenoate in the cytosol. Lysophospholipase L1 (2-acylglycerophosphoglycerol, n-C14:1) (periplasm) (EC 3.1.1.5), encoded by WP_000136952.1 or WP_000266096.1.
- H2O + 2-Acyl-sn-glycero-3-phosphoglycerol tetradecanoyl ⇌ H+ + Glycerophosphoglycerol + Myristic acid in the cytosol. Lysophospholipase L2 (2-acylglycerophosphoglycerol, n-C14:0) (EC 3.1.1.5), encoded by WP_000136952.1 or WP_000266096.1.
- H2O + 2-Acyl-sn-glycero-3-phosphoglycerol octadec-11-enoyl ⇌ H+ + Glycerophosphoglycerol + octadecenoate in the cytosol. Lysophospholipase L2 (2-acylglycerophosphoglycerol, n-C18:1) (EC 3.1.1.5), encoded by WP_000136952.1 or WP_000266096.1.
- H2O + 1-Acyl-sn-glycero-3-phosphoglycerol tetradecanoyl ⇌ H+ + Glycerophosphoglycerol + Myristic acid in the cytosol. Lysophospholipase L1 (2-acylglycerophosphoglycerol, n-C14:0) (periplasm) (EC 3.1.1.5), encoded by WP_000136952.1 or WP_000266096.1.
- H2O + 1-Acyl-sn-glycero-3-phosphoglycerol octadec-11-enoyl ⇌ H+ + Glycerophosphoglycerol + octadecenoate in the cytosol. Lysophospholipase L1 (2-acylglycerophosphoglycerol, n-C18:1) (periplasm) (EC 3.1.1.5), encoded by WP_000136952.1 or WP_000266096.1.
- H2O + 2-Acyl-sn-glycero-3-phosphoglycerol hexadec-9-enoyl ⇌ H+ + Glycerophosphoglycerol + hexadecenoate in the cytosol. Lysophospholipase L2 (2-acylglycerophosphoglycerol, n-C16:1) (EC 3.1.1.5), encoded by WP_000136952.1 or WP_000266096.1.
- ATP + CoA + hexadecenoate → PPi + AMP + Hexadecenoyl-CoA in the cytosol. fatty-acid--CoA ligase (hexadecenoate), peroxisomal, encoded by WP_001008400.1 or WP_001100835.1.
- H2O + 2-Acyl-sn-glycero-3-phosphoethanolamine hexadec-9-enoyl ⇌ H+ + Glycerophosphoethanolamine + hexadecenoate in the cytosol. Lysophospholipase L2 (2-acylglycerophosphoethanolamine, n-C16:1) (EC 3.1.1.5), encoded by WP_000136952.1 or WP_000266096.1.
- H2O + 1-Acyl-sn-glycero-3-phosphoethanolamine tetradec-7-enoyl ⇌ H+ + Glycerophosphoethanolamine + tetradecenoate in the cytosol. Lysophospholipase L1 (2-acylglycerophosphoethanolamine, n-C14:1) (periplasm) (EC 3.1.1.5), encoded by WP_000136952.1 or WP_000266096.1.
- ATP + CoA + octadecenoate → PPi + AMP + Octadecenoyl-CoA in the cytosol. fatty-acid--CoA ligase (octadecenoate), encoded by WP_001008400.1 or WP_001100835.1.
- FADH2 + Ubiquinone-8 → FAD + H+ + Ubiquinol-8 in the cytosol. succinate dehyrdogenase, encoded by WP_000079317.1.
- NADH + H+ + 15-methyl-trans-hexa-dec-2-enoyl-ACP → NAD + 15-methyl-hexa-decanoyl-ACP in the cytosol. 15-methyl-trans-hexa-dec-2-enoyl-ACP:NAD+ oxidoreductase (A-specific) (EC 1.3.1.0), encoded by WP_000933195.1.